Cardiolipin Biosynthesis CL(i-15:0/i-15:0/23:0/23:0) (SMP0512805)

Organism: Mus musculus
Category: Metabolite Pathway / Metabolic

Description
Cardiolipin (CL) is an important component of the inner mitochondrial membrane where it constitutes about 20% of the total lipid composition. It is essential for the optimal function of numerous enzymes that are involved in mitochondrial energy metabolism (Wikipedia). Cardiolipin biosynthesis occurs mainly in the mitochondria, but there also exists an alternative synthesis route for CDP-diacylglycerol that takes place in the endoplasmic reticulum. This second route may supplement this pathway. All membrane-localized enzymes are coloured dark green in the image. First, dihydroxyacetone phosphate (or glycerone phosphate) from glycolysis is used by the cytosolic enzyme glycerol-3-phosphate dehydrogenase [NAD(+)] to synthesize sn-glycerol 3-phosphate. Second, the mitochondrial outer membrane enzyme glycerol-3-phosphate acyltransferase esterifies an acyl-group to the sn-1 position of sn-glycerol 3-phosphate to form 1-acyl-sn-glycerol 3-phosphate (lysophosphatidic acid or LPA). Third, the enzyme 1-acyl-sn-glycerol-3-phosphate acyltransferase converts LPA into phosphatidic acid (PA or 1,2-diacyl-sn-glycerol 3-phosphate) by esterifying an acyl-group to the sn-2 position of the glycerol backbone. PA is then transferred to the inner mitochondrial membrane to continue cardiolipin synthesis. Fourth, magnesium-dependent phosphatidate cytidylyltransferase catalyzes the conversion of PA into CDP-diacylglycerol. Fifth, CDP-diacylglycerol--glycerol-3-phosphate 3-phosphatidyltransferase synthesizes phosphatidylglycerophosphate (PGP). Sixth, phosphatidylglycerophosphatase and protein-tyrosine phosphatase dephosphorylates PGP to form phosphatidylglycerol (PG). Last, cardiolipin synthase catalyzes the synthesis of cardiolipin by transferring a phosphatidyl group from a second CDP-diacylglycerol to PG. It requires a divalent metal cation cofactor.

Reactions among these elements
1. Dihydroxyacetone phosphate + NADH => Glycerol 3-phosphate + NAD; catalyst: Glycerol-3-phosphate dehydrogenase [NAD(+)], cytoplasmic (Gpd1)
2. Isopentadecanoyl-CoA + Glycerol 3-phosphate => Coenzyme A + LysoPA(i-15:0/0:0); catalyst: Glycerol-3-phosphate acyltransferase

Proteins
Glycerol-3-phosphate dehydrogenase [NAD(+)], cytoplasmic (Gpd1, P13707); Glycerol-3-phosphate dehydrogenase [NAD(+)], cytoplasmic (Gpd1, Q5DTS5); 1-Acyl-sn-glycerol-3-phosphate acyltransferase epsilon (Agpat5, Q9D1E8); 1-acyl-sn-glycerol-3-phosphate acyltransferase epsilon (Agpat5, Q8CGN6); Phosphatidate cytidylyltransferase 2 (Cds2, Q99L43); Phosphatidate cytidylyltransferase 2 (Cds2, Q6NSU1); CDP-diacylglycerol--glycerol-3-phosphate 3-phosphatidyltransferase, mitochondrial (Pgs1, Q8BHF7); CDP-diacylglycerol--glycerol-3-phosphate 3-phosphatidyltransferase, mitochondrial (Pgs1, Q8R4R7); Phosphatidylglycerophosphatase and protein-tyrosine phosphatase 1 (Ptpmt1, Q66GT5); Phosphatidylglycerophosphatase and protein-tyrosine phosphatase 1 (Ptpmt1, Q9D622); Glycerol-3-phosphate acyltransferase; Cardiolipin synthase

Genes in the diagram
Gpam, Crls1

Metabolites
CDP-DG(i-15:0/i-15:0); Coenzyme A; Cytidine monophosphate; Cytidine triphosphate; Dihydroxyacetone phosphate; Glycerol 3-phosphate; Hydrogen Ion; Isopentadecanoyl-CoA; LysoPA(i-15:0/0:0); NAD; NADH; PA(i-15:0/i-15:0); PG(16:0/16:0); Phosphate; Pyrophosphate; Water

References
PMID 3027100, PMID 3755721, PMID 3015943, PMID 1721057, PMID 16682971, PMID 16141072